Path2Models BMID000000142807: Peptidoglycan biosynthesis
Organism: Lactobacillus brevis KB290
13 reactions and 11 genes.
The model assigns no subsystems; reactions are grouped by the KEGG pathway of their KEGG reaction, so a group may be only a fragment of its pathway. Arrows are two-way because the pipeline did not curate directions.

1. UDP-N-acetylmuramoyl-L-alanyl-D-glutamyl-meso-2,6-diaminoheptanedioate:D-alanyl-D-alanine ligase(ADP-forming), EC 6.3.2.10, 6.3.2.15
   H(+) + UDP-N-acetylmuramoyl-L-alanyl-D-glutamyl-6-carboxy-L-lysyl-D-alanyl-D-alanine + ADP + phosphate <=> UDP-N-acetylmuramoyl-L-alanyl-D-gamma-glutamyl-meso-2,6-diaminoheptanedioate(4-) + ATP + D-alanyl-D-alanine  (intracellular)
   Genes: LVISKB_0520

2. D-alanine:D-alanine ligase (ADP-forming), EC 6.3.2.4
   H(+) + D-alanyl-D-alanine + ADP + phosphate <=> 2 D-alanine zwitterion + ATP  (intracellular)
   Genes: LVISKB_0799

3. UDP-N-acetylmuramoyl-L-alanyl-D-glutamyl-L-lysine:alanyl-D-alanine ligase (ADP-forming), EC 6.3.2.10
   H(+) + ADP + UDP-N-acetyl-alpha-D-muramoyl-L-alanyl-gamma-D-glutamyl-L-lysyl-D-alanyl-D-alanine + phosphate <=> ATP + D-alanyl-D-alanine + UDP-N-acetylmuramoyl-L-alanyl-D-gamma-glutamyl-L-lysine(3-)  (intracellular)
   Genes: LVISKB_0520

4. UDP-N-acetylmuramoyl-L-alanyl-D-glutamate:(L)-meso-2,6-diaminoheptanedioate gamma-ligase (ADP-forming), EC 6.3.2.13
   H(+) + UDP-N-acetylmuramoyl-L-alanyl-D-gamma-glutamyl-meso-2,6-diaminoheptanedioate(4-) + ADP + phosphate <=> ATP + meso-2,6-diaminopimelic acid dizwitterion + UDP-N-acetylmuramoyl-L-alanyl-D-glutamate(4-)  (intracellular)
   Genes: LVISKB_0067 or LVISKB_0773

5. UDP-N-acetylmuramoyl-L-alanine:D-glutamate ligase(ADP-forming), EC 6.3.2.9
   H(+) + ADP + phosphate + UDP-N-acetylmuramoyl-L-alanyl-D-glutamate(4-) <=> UDP-N-acetylmuramoyl-L-alaninate(3-) + ATP + D-glutamate  (intracellular)
   Genes: LVISKB_1398

6. UDP-N-acetylmuramate:L-alanine ligase (ADP-forming), EC 6.3.2.8
   H(+) + UDP-N-acetylmuramoyl-L-alaninate(3-) + ADP + phosphate <=> ATP + L-alanine zwitterion + UDP-N-acetyl-alpha-D-muramate  (intracellular)
   Genes: LVISKB_0924

7. UDP-N-acetylmuramate:NADP+ oxidoreductase, EC 1.1.1.158
   H(+) + NADH(2-) + UDP-N-acetyl-3-O-(1-carboxylatovinyl)-alpha-D-glucosamine <=> UDP-N-acetyl-alpha-D-muramate + NAD(+)  (intracellular)
   Genes: LVISKB_0692

8. UDP-N-acetylmuramate:NADP+ oxidoreductase, EC 1.1.1.158
   H(+) + UDP-N-acetyl-3-O-(1-carboxylatovinyl)-alpha-D-glucosamine + NADPH <=> NADP(+) + UDP-N-acetyl-alpha-D-muramate  (intracellular)
   Genes: LVISKB_0692

9. UDP-N-acetyl-D-glucosamine:N-acetyl-alpha-D-muramyl(oyl-L-Ala-gamma-D-Glu-L-Lys-D-Ala-D-Ala)-diphosphoundecaprenol 4-beta-N-acetylglucosaminlytransferase, EC 2.4.1.227
   H(+) + undecaprenyldiphosphonato-N-acetyl-(N-acetylglucosaminyl)muramoyl-L-alanyl-gamma-D-glutamyl-L-lysyl-D-alanyl-D-alanine + UDP <=> undecaprenyldiphosphonato-N-acetylmuramoyl-L-alanyl-D-gamma-glutamyl-L-lysyl-D-alanyl-D-alanine + UDP-N-acetyl-alpha-D-glucosamine(2-)  (intracellular)
   Genes: LVISKB_1397

10. UDPMurAc(oyl-L-Ala-D-gamma-Glu-L-Lys-D-Ala-D-Ala):undecaprenyl-phosphate phospho-N-acetylmuramoyl-pentapeptide-transferase, EC 2.7.8.13
   undecaprenyldiphosphonato-N-acetylmuramoyl-L-alanyl-D-gamma-glutamyl-L-lysyl-D-alanyl-D-alanine + UMP(2-) <=> UDP-N-acetyl-alpha-D-muramoyl-L-alanyl-gamma-D-glutamyl-L-lysyl-D-alanyl-D-alanine + ditrans,octacis-undecaprenyl phosphate  (intracellular)
   Genes: LVISKB_1399

11. UDP-N-acetylmuramoyl-L-alanyl-gamma-D-glutamyl-meso-2,6-diaminopimeloyl-D-alanyl-D-alanine:undecaprenyl-phosphate phospho-N-acetylmuramoyl-pentapeptide-transferase, EC 2.7.8.13
   UDP-N-acetylmuramoyl-L-alanyl-D-glutamyl-6-carboxy-L-lysyl-D-alanyl-D-alanine + ditrans,octacis-undecaprenyl phosphate <=> N-acetylmuramoyl-L-alanyl-D-glutamyl-meso-2,6-diaminopimelyl-D-alanyl-D-alanine-diphosphoundecaprenol + UMP(2-)  (intracellular)
   Genes: LVISKB_1399

12. UDP-N-acetyl-D-glucosamine:undecaprenyl-diphospho-N-acetylmuramoyl-L-alanyl-gamma-D-glutamyl-meso-2,6-diaminopimeloyl-D-alanyl-D-alanine 4-beta-N-acetylglucosaminlytransferase, EC 2.4.1.227
   H(+) + N-acetylmuramoyl-L-alanyl-D-glutamyl-meso-2,6-diaminopimelyl-D-alanyl-D-alanine-diphosphoundecaprenyl-N-acetylglucosamine + UDP <=> N-acetylmuramoyl-L-alanyl-D-glutamyl-meso-2,6-diaminopimelyl-D-alanyl-D-alanine-diphosphoundecaprenol + UDP-N-acetyl-alpha-D-glucosamine(2-)  (intracellular)
   Genes: LVISKB_1397

13. Phosphoenolpyruvate:UDP-N-acetyl-D-glucosamine 1-carboxyvinyl-transferase, EC 2.5.1.7
   UDP-N-acetyl-alpha-D-glucosamine(2-) + phosphoenolpyruvate <=> UDP-N-acetyl-3-O-(1-carboxylatovinyl)-alpha-D-glucosamine + phosphate  (intracellular)
   Genes: LVISKB_0500 or LVISKB_0790